A KEGG organism pathway
Organism: Citrobacter freundii complex sp. CFNIH3 (Prokaryotes > Bacteria > Enterobacteria > Citrobacter)
Derived from the reference map by orthology, which does not show that the pathway is active here.

[Reactions]
sn-Glycerol 3-phosphate => 1-Acyl-sn-glycerol 3-phosphate. sn-Glycerol 3-phosphate + Acyl-CoA <=> 1-Acyl-sn-glycerol 3-phosphate + CoA (R00851, EC 2.3.1.15). Catalysed by glycerol-3-phosphate O-acyltransferase: C2U38_24225.
1-Acyl-sn-glycerol 3-phosphate => Phosphatidate. Phosphatidate + CoA <=> 1-Acyl-sn-glycerol 3-phosphate + Acyl-CoA (R02241, EC 2.3.1.51). Catalysed by 1-acyl-sn-glycerol-3-phosphate acyltransferase: C2U38_21725.
Glycerol => sn-Glycerol 3-phosphate. ATP + Glycerol <=> ADP + sn-Glycerol 3-phosphate (R00847, EC 2.7.1.30). Catalysed by glycerol kinase: C2U38_06815, glpK (C2U38_24890).
Acyl phosphate + sn-Glycerol 3-phosphate => 1-Acyl-sn-glycerol 3-phosphate. Acyl phosphate + sn-Glycerol 3-phosphate <=> 1-Acyl-sn-glycerol 3-phosphate + Orthophosphate (R12241, EC 2.3.1.275). Catalysed by acyl phosphate:glycerol-3-phosphate acyltransferase: C2U38_21910.
1,2-Diacyl-sn-glycerol => Phosphatidate. ATP + 1,2-Diacyl-sn-glycerol <=> ADP + Phosphatidate (R02240, EC 2.7.1.107). Catalysed by diacylglycerol kinase (ATP): C2U38_24220.
Digalactosyl-diacylglycerol => 1,2-Diacyl-3-beta-D-galactosyl-sn-glycerol. Digalactosyl-diacylglycerol + H2O <=> 1,2-Diacyl-3-beta-D-galactosyl-sn-glycerol + D-Galactose (R04470, EC 3.2.1.22). Catalysed by alpha-galactosidase: C2U38_23485.
Glycerol <=> Glycerone. Glycerol + NAD+ <=> Glycerone + NADH + H+ (R01034, EC 1.1.1.6). Catalysed by glycerol dehydrogenase: gldA (C2U38_22230), gldA (C2U38_24740).
Glycerone => Glycerone phosphate. ATP + Glycerone <=> ADP + Glycerone phosphate (R01011, EC 2.7.1.29). Catalysed by glycerone kinase: dhaK (C2U38_22240).
Glycerone => Glycerone phosphate. Phosphoenolpyruvate + Glycerone <=> Pyruvate + Glycerone phosphate (R01012, EC 2.7.1.121). Catalysed by phosphoenolpyruvate---glycerone phosphotransferase subunit DhaK: C2U38_10480; phosphoenolpyruvate---glycerone phosphotransferase subunit DhaL: dhaL (C2U38_10475); phosphoenolpyruvate---glycerone phosphotransferase subunit DhaM: C2U38_10470.
D-Glycerate => 2-Phospho-D-glycerate. D-Glycerate + ATP <=> 2-Phospho-D-glycerate + ADP (R08572, EC 2.7.1.165). Catalysed by glycerate 2-kinase: C2U38_20140, C2U38_22575.
Glycerol => 3-Hydroxypropanal. Glycerol <=> 3-Hydroxypropanal + H2O (R01047, EC 4.2.1.30). Catalysed by glycerol dehydratase large subunit: pduC (C2U38_22200); glycerol dehydratase medium subunit: C2U38_22195; glycerol dehydratase small subunit: C2U38_22190.
3-Hydroxypropanal => Propane-1,3-diol. Propane-1,3-diol + NAD+ <=> 3-Hydroxypropanal + NADH + H+ (R03119, EC 1.1.1.202). Catalysed by 1,3-propanediol dehydrogenase: C2U38_22210.
Acyl-[acyl-carrier protein] => Acyl phosphate. Acyl-[acyl-carrier protein] + Orthophosphate <=> Acyl phosphate + Acyl-carrier protein (R12240, EC 2.3.1.274). Catalysed by phosphate acyltransferase: C2U38_09470.

Name of this pathway: Glycerolipid metabolism - Citrobacter freundii complex sp. CFNIH3
KEGG pathway cfq00561
Class: Metabolism > Lipid metabolism
